Glutamate metabolism in Streptococcus pneumoniae SP6 BS73
Subsystem of AGORA2 Streptococcus pneumoniae SP6 BS73, a genome-scale metabolic model of Streptococcus pneumoniae SP6 BS73, version 2.01. It holds 6 reactions and 5 genes.

reaction | equation | compartment | EC | gene rule | PMID
GLUR: glutamate racemase | D-Glutamate ⇌ L-glutamate | cytosol | 5.1.1.3 | 406557.5.1750.peg | -
ALATA_L: L-Alanine Transaminase | 2-Oxoglutarate + L-alanine ⇌ L-glutamate + Pyruvate | cytosol | 2.6.1.2 | 406557.5.2004.peg | -
GLNS: Glutamine Synthetase | ATP + L-glutamate + Ammonium → ADP + L-glutamine + proton + hydrogenphosphate | cytosol | 6.3.1.2 | 406557.5.499_18.peg | -
GLUOX: L-Glutamate:NADP+ oxidoreductase (transaminating) | 2 L-glutamate + Nicotinamide adenine dinucleotide phosphate ⇌ 2-Oxoglutarate + L-glutamine + proton + Nicotinamide adenine dinucleotide phosphate - reduced | cytosol | 1.4.1.13 | unknown gene and CGSSP6BS73_RS17105 | -
GLUDy: glutamate dehydrogenase (NADP) | L-glutamate + Water + Nicotinamide adenine dinucleotide phosphate ⇌ 2-Oxoglutarate + proton + Nicotinamide adenine dinucleotide phosphate - reduced + Ammonium | cytosol | 1.4.1.4 | 406557.5.1461_8.peg | -
P5CD: 1-pyrroline-5-carboxylate dehydrogenase | 1-Pyrroline-5-carboxylate + 2 Water + Nicotinamide adenine dinucleotide → L-glutamate + proton + Nicotinamide adenine dinucleotide - reduced | cytosol | 1.5.1.12 | - | -

Genes: 406557.5.2004.peg, 406557.5.499_18.peg, 406557.5.1461_8.peg, CGSSP6BS73_RS17105, 406557.5.1750.peg